MEintmetabat2538Balanced (celawson87/reverseEcology): Beta-Glucoside Metabolism
Organism: an organism or community that the file does not name
3 reactions and 2 genes.

- H2O + CELB => 2 beta-D-Glucose in the cytoplasm. beta-D-Glucoside glucohydrolase (EC 3.2.1.21), encoded by kb|g.236108.CDS.642.
- Phosphoenolpyruvate [cytoplasm] + Salicin [extracellular] <=> Pyruvate [cytoplasm] + Salicin-6P [cytoplasm]. salicin transport via PEP:Pyr PTS, encoded by unknown genes and kb|g.236108.CDS.281 and unknown genes.
- Phosphoenolpyruvate [cytoplasm] + Ursin [extracellular] <=> Pyruvate [cytoplasm] + Arbutin-6P [cytoplasm]. arbutin transport via PEP:Pyr PTS, encoded by unknown genes and kb|g.236108.CDS.281 and unknown genes.

Genes: kb|g.236108.CDS.642, kb|g.236108.CDS.281